# Exopolysaccharide biosynthesis - Pectobacterium parmentieri SCC3193
KEGG pathway pec00543
Organism: Pectobacterium parmentieri SCC3193 (Prokaryotes > Bacteria > Enterobacteria > Pectobacterium)
Genes are placed on KEGG's reference pathway by orthology. The organism may not use every step.
Class: Metabolism > Glycan biosynthesis and metabolism

Extracellular polysaccharides or exopolysaccharides (EPS) are diverse macromolecules synthesized by microorganisms and secreted into the surrounding environment. Major parts of biofilms for bacterial communities are formed by exopolysaccharides, such as colonic acid, alginate, Psl polysaccharide, poly-N-acetyl-glucosamine and vibrio polysaccharide. Other examples of EPSs include amylovoran and stewartan in plant-pathogenic bacteria, as well as industrially used xanthan.

## Genes
- W5S_0613: Putative colanic acid biosynthesis acetyltransferase wcaB [K03819; EC 2.3.1.-]
- W5S_3026: Undecaprenyl-phosphate alpha-N-acetylglucosaminyl 1-phosphatetransferase [K02851; EC 2.7.8.33, 2.7.8.35]
- W5S_4365: Undecaprenyl-phosphate alpha-N-acetylglucosaminyl 1-phosphatetransferase [K02851; EC 2.7.8.33, 2.7.8.35]
- W5S_4355: putative UDP-N-acetyl-D-mannosaminuronic acid transferase [K02852; EC 2.4.1.180]
- W5S_4357: 4-alpha-L-fucosyltransferase [K12582; EC 2.4.1.325]
- W5S_4794: Biofilm PGA synthesis N-glycosyltransferase PgaC [K11936; EC 2.4.1.-]
- W5S_4795: hemin storage system, HmsS protein [K11937]
- W5S_4512: Serine acetyltransferase [K00640; EC 2.3.1.30]
- W5S_2104: O-acetyl transferase [K16568]
